One subsystem of GCF_000008765.1-checkpoint (canc1993/cheshire-gapfilling), a genome-scale metabolic model of an organism or community that the file does not name: 8 reactions and 2 genes.
The model file names no subsystems; reactions are grouped by the subsystem or pathway that their identifiers have in BiGG, VMH, KEGG or MetaCyc, so a group may be only a fragment of its pathway.

1. 4 hydroxyphenylacetate 3 monooxygenase FADH2, EC 1.14.14.9
   FADH2 + O2 + 4-Hydroxyphenylacetate => FAD + H2O + 3-4-Dihydroxyphenylacetate  (cytosol)
   Genes: NP_349695.1

2. 3 4 dihydroxyphenylacetate 2 3 dioxygenase, EC 1.13.11.15
   O2 + 3-4-Dihydroxyphenylacetate => H+ + 2-Hydroxy-5-carboxymethylmuconate-Semialdehyde  (cytosol)

3. 4 carboxy 2 hydroxymuconate 6 semialdehyde dehydrogenase, EC 1.2.1.60
   H2O + NAD+ + 2-Hydroxy-5-carboxymethylmuconate-Semialdehyde => 2 H+ + NADH + 5-Carboxymethyl-2-hydroxymuconate  (cytosol)
   Genes: NP_347463.1

4. 5 carboxymethyl 2 hydroxymuconate delta isomerase, EC 5.3.3.10
   5-Carboxymethyl-2-hydroxymuconate => 5-Carboxy-2-oxohept-3-enedioate  (cytosol)

5. 5 carboxy 2 oxohept 3 enedioate decarboxylation
   H+ + 5-Carboxy-2-oxohept-3-enedioate => CO2 + 2-Hydroxyhepta-2-4-dienedioate  (cytosol)

6. 2hh24dd hydratase
   H2O + 2-Hydroxyhepta-2-4-dienedioate => 4-Hydroxy-2-ketopimelate  (cytosol)

7. 4h2kpi Lyase, EC 4.1.2.52
   4-Hydroxy-2-ketopimelate => Pyruvate + Succinic semialdehyde  (cytosol)

8. 4 hydroxyphenylacetate 3 monooxygenase nadh, EC 1.14.14.9
   H+ + NADH + O2 + 4-Hydroxyphenylacetate => H2O + NAD+ + 3-4-Dihydroxyphenylacetate  (cytosol)
   Genes: NP_349695.1

Subsystem: 4 hydroxyphenylacetate catabolism